Biosynthesis of unsaturated fatty acids in Homo sapiens
Subsystem of Generic genome-scale metabolic model of Homo sapiens (vttresearch/Comp2GPR), a genome-scale metabolic model of Homo sapiens. It holds 3 reactions and 9 genes.
The model file names no subsystems; reactions are grouped by the subsystem or pathway that their identifiers have in BiGG, VMH, KEGG or MetaCyc, so a group may be only a fragment of its pathway.

1. very-long-chain 3-oxoacyl-CoA synthase (malonyl-CoA), EC 2.3.1.199
   H+ + malonyl-CoA + palmitoyl-CoA -> 3-oxooctadecanoyl-CoA + CO2 + CoA  (cytosol)
   Genes: ELOVL5 or ELOVL1 or ELOVL4 or ELOVL3 or ELOVL7 or ELOVL6 or ELOVL2
   Evidence: PMID 16564093, 19505953, 17583696, 12032166, 11567032

2. (4Z,7Z,10Z,13Z,16Z)-docosapentaenoyl-CoA:acetyl-CoA C-acyltransferase, EC 2.3.1.16
   3-oxo-all-cis-6,9,12,15,18-tetracosapentaenoyl-CoA + CoA -> (4Z,7Z,10Z,13Z,16Z)-docosapentaenoyl-CoA + acetyl-CoA  (peroxisome)
   Genes: ACAA1 and MYO5B
   Evidence: PMID 11734209, 11734209

3. (4Z,7Z,10Z,13Z,16Z,19Z)-docosahexaenoyl-CoA:acetyl-CoA C-acyltransferase, EC 2.3.1.16
   3-keto-THA-CoA + CoA -> (4Z,7Z,10Z,13Z,16Z,19Z)-docosahexaenoyl-CoA + acetyl-CoA  (peroxisome)
   Genes: ACAA1 and MYO5B
   Evidence: PMID 11734209, 11734209

Genes: ELOVL5, ELOVL1, ELOVL4, ELOVL3, ELOVL7, ELOVL6, ELOVL2, ACAA1, MYO5B